CP069317 (sDiegoMart/coralme): Pyruvate metabolism
Organism: an organism or community that the file does not name
5 reactions and 7 genes.
The model file names no subsystems; reactions are grouped by the subsystem or pathway that their identifiers have in BiGG, VMH, KEGG or MetaCyc, so a group may be only a fragment of its pathway.

reaction | equation | compartment | EC | gene rule | PMID
Acetyl-CoA synthetase | ATP + CoA + Acetate -> AMP + Diphosphate + Acetyl-CoA | cytosol | 6.2.1.1, 6.2.1.16 | G_PA14_52800 [JQN61_09525] or G_PA14_62630 [JQN61_17580] or G_PA14_31500 [JQN61_12760] | -
Phosphotransacetylase | Phosphate + Acetyl-CoA <-> CoA + Acetyl phosphate | cytosol | 2.3.1.8 | G_PA14_53480 [JQN61_12530] | -
D-lactate dehydrogenase | NAD+ + D-Lactate <-> H+ + NADH + Pyruvate | cytosol | 1.1.1.28 | G_PA14_52270 [JQN61_15325] | -
Oxaloacetate decarboxylase | H+ + Oxaloacetate -> Pyruvate + CO2 | cytosol | 1.1.1.38, 1.1.1.40, 4.1.1.3 | G_PA14_64440 [JQN61_16345] | -
2-alpha-Hydroxyethylthiamine diphosphate lipoamide | Lipoamide + Hydroxy ethyl Thiamin diphosphate -> 3 H+ + Thiamine diphosphate + S-Acetyldihydrolipoamide | cytosol | 2.2.1.6, 1.2.4.1 | G_PA14_66290 [JQN61_01820] | -

Genes: G_PA14_52800, G_PA14_62630, G_PA14_31500, G_PA14_52270, G_PA14_64440, G_PA14_53480, G_PA14_66290